AGORA2 Helicobacter pylori Hp A 20: Heme synthesis
Organism: Helicobacter pylori Hp A 20
8 reactions and 8 genes.
Reactions are grouped by the subsystem they have in other AGORA2 strains.

1. Ferrochelatase, Cytosol
   Fe2+ + Protoporphyrin -> 2 H+ + Protoheme  (cytoplasm)
   Genes: AYS74_RS03005

2. glutamate-1-semialdehyde aminotransferase, EC 5.4.3.8
   L-Glutamate 1-semialdehyde <-> 5-Amino-4-oxopentanoate  (cytoplasm)
   Genes: AYS74_RS02030

3. Porphobilinogen Synthase, EC 4.2.1.24
   2 5-Amino-4-oxopentanoate -> 2 H2O + H+ + Porphobilinogen  (cytoplasm)
   Genes: AYS74_RS01185

4. Hydroxymethylbilane Synthase, EC 2.5.1.61, 4.3.1.8
   H2O + 4 Porphobilinogen -> Hydroxymethylbilane + 4 Ammonium  (cytoplasm)
   Genes: AYS74_RS01685

5. Uroporphyrinogen-Iii Synthase, EC 4.2.1.75
   Hydroxymethylbilane -> H2O + Uroporphyrinogen III  (cytoplasm)
   Genes: WP_001207058.1 or AYS74_RS06545

6. Uroporphyrinogen Decarboxylase (Uroporphyrinogen Iii), EC 4.1.1.37
   4 H+ + Uroporphyrinogen III -> 4 CO2 + Coproporphyrinogen III  (cytoplasm)
   Genes: AYS74_RS03865

7. Coproporphyrinogen Oxidase (O2 Required), EC 1.3.3.3
   Coproporphyrinogen III + 2 H+ + O2 -> 2 CO2 + 2 H2O + Protoporphyrinogen IX  (cytoplasm)
   Genes: AYS74_RS06555

8. uroporphyrinogen decarboxylase (uroporphyrinogen I), EC 4.1.1.37
   UroporphyrinogenI + 4 H+ -> 4 CO2 + Coproporphyrinogen I  (cytoplasm)
   Genes: AYS74_RS03865

Genes: AYS74_RS06555, AYS74_RS03005, AYS74_RS02030, AYS74_RS01685, AYS74_RS01185, WP_001207058.1, AYS74_RS06545, AYS74_RS03865